Glyoxylate and dicarboxylate metabolism in Enterococcus faecium E2297
Subsystem of AGORA2 Enterococcus faecium E2297, a genome-scale metabolic model of Enterococcus faecium E2297, version 2.01. It holds 3 reactions and 2 genes.

reaction | equation | compartment | EC | gene rule | PMID
LCARS: lacaldehyde reductase (S-propane-1,2-diol forming) | H+ + (S)-lactaldehyde + NADH ⇌ (S)-propane-1,2-diol + NAD+ | cytosol | 1.1.1.77 | OKG_RS12835 | -
TRSAR: tartronate semialdehyde reductase irreversible | 2-Hydroxy-3-oxopropanoate + H+ + NADH → D-glycerate + NAD+ | cytosol | - | OKG_RS12370 | -
TRSARry: tartronate semialdehyde reductase, NADP | 2-Hydroxy-3-oxopropanoate + H+ + NADPH ⇌ D-glycerate + NADP+ | cytosol | 1.1.1.60 | OKG_RS12370 | -